Organism: Bos taurus
Category: Metabolite Pathway / Metabolic
Propagated by homology from SMP0040260

Reactions among these elements
1. Dihydroxyacetone phosphate + NADH => Glycerol 3-phosphate + NAD; enzyme: Glycerol-3-phosphate dehydrogenase [NAD(+)], cytoplasmic (GPD1)
2. Isoeicosanoyl-CoA + Glycerol 3-phosphate => Coenzyme A + LysoPA(i-20:0/0:0); enzyme: Glycerol-3-phosphate acyltransferase (GNPAT)
3. LysoPA(i-20:0/0:0) + Anteisopentadecanoyl-CoA => Coenzyme A + PA(i-20:0/a-15:0); enzyme: 1-Acyl-sn-glycerol-3-phosphate acyltransferase (AGPAT1)
4. PA(i-20:0/a-15:0) + Water => DG(i-20:0/a-15:0/0:0) + Phosphate; enzyme: Phosphatidate phosphatase
5. DG(i-20:0/a-15:0/0:0) + Anteisopentacosanoyl-CoA => TG(i-20:0/a-15:0/a-25:0) + Coenzyme A; enzyme: Diacylglycerol O-acyltransferase

Proteins
Glycerol-3-phosphate dehydrogenase [NAD(+)], cytoplasmic (GPD1, Q5EA88)

Metabolites
Anteisopentacosanoyl-CoA; Anteisopentadecanoyl-CoA; Coenzyme A; DG(i-20:0/a-15:0/0:0); Dihydroxyacetone phosphate; Glycerol 3-phosphate; Hydrogen Ion; Isoeicosanoyl-CoA; LysoPA(i-20:0/0:0); NAD; NADH; PA(i-20:0/a-15:0); Phosphate; TG(i-20:0/a-15:0/a-25:0); Water

Description
A triglyceride (TG, triacylglycerol, TAG, or triacylglyceride) is an ester derived from glycerol and three fatty acids. Triglycerides are the main constituents of body fat in humans and other animals, as well as vegetable fat. They are also present in the blood to enable the bidirectional transference of adipose fat and blood glucose from the liver, and are a major component of human skin oils. (Wikipedia) De novo biosynthesis of triglycerides is also known as the phosphatidic acid pathway, and it is mainly associated with the liver and adipose tissue. All membrane-localized enzymes are coloured dark green in the image. First, dihydroxyacetone phosphate (or glycerone phosphate) from glycolysis is used by the cytosolic enzyme glycerol-3-phosphate dehydrogenase [NAD(+)] to synthesize sn-glycerol 3-phosphate. Second, the mitochondrial outer membrane enzyme glycerol-3-phosphate acyltransferase esterifies an acyl-group to the sn-1 position of sn-glycerol 3-phosphate to form 1-acyl-sn-glycerol 3-phosphate (lysophosphatidic acid or LPA). The next three steps are localized to the endoplasmic reticulum membrane. The enzyme 1-acyl-sn-glycerol-3-phosphate acyltransferase converts LPA into phosphatidic acid (1,2-diacyl-sn-glycerol 3-phosphate) by esterifying an acyl-group to the sn-2 position of the glycerol backbone. Next, magnesium-dependent phosphatidate phosphatase catalyzes the conversion of phosphatidic acid into diacylglycerol. Last, the enzyme diacylglycerol O-acyltransferase synthesizes triacylglycerol from diacylglycerol and a fatty acyl-CoA.

References
PMID 16305752, PMID 16276094, PMID 11860120, PMID 19393038, PMID 11827942, PMID 12077321

Pathway: De Novo Triacylglycerol Biosynthesis TG(i-20:0/a-15:0/a-25:0) (SMP0164036, PW165705)